KBase model GCF_000021385.1: Alternate Carbon Metabolism
Organism: Nitratidesulfovibrio vulgaris str. 'Miyazaki F'
4 reactions and 3 genes.
The model file names no subsystems; reactions are grouped by the subsystem or pathway that their identifiers have in BiGG, VMH, KEGG or MetaCyc, so a group may be only a fragment of its pathway.

1. Glycolate oxidase (rxn08655_c0)
   Glycolate + Ubiquinone-8 <-> Glyoxalate + Ubiquinol-8  (cytosol)
   Genes: DVMF_RS09390 and DVMF_RS14525

2. Glycolate oxidase (rxn08656_c0)
   Glycolate + Menaquinone 8 -> Glyoxalate + Menaquinol 8  (cytosol)
   Genes: DVMF_RS09390 and DVMF_RS14525

3. Glycolate oxidase (rxn08657_c0)
   Glycolate + 2-Demethylmenaquinone 8 -> Glyoxalate + 2-Demethylmenaquinol 8  (cytosol)
   Genes: DVMF_RS09390 and DVMF_RS14525

4. Amylomaltase (maltohexaose) (rxn08129_c0), EC 2.4.1.25
   Maltose + Maltohexaose <-> D-Glucose + Maltoheptaose  (cytosol)
   Genes: DVMF_RS08630